Results_151012_ethanol_0.25_iMM904_NADcorrected_1127_FTHFLm_YPEtoh_g_m_n_c (tlawrence3/Tasmanian-Devil): Alternate Carbon Metabolism
Organism: Saccharomyces cerevisiae S288C
13 reactions and 19 genes.
The model file names no subsystems; reactions are grouped by the subsystem or pathway that their identifiers have in BiGG, VMH, KEGG or MetaCyc, so a group may be only a fragment of its pathway.

1. Acetaldehyde condensation
   2 Acetaldehyde -> R Acetoin  (cytosol)
   Genes: PDC1 [YLR044C] or PDC6 [YGR087C] or PDC5 [YLR134W]

2. Glucosamine-6-phosphate deaminase, EC 3.5.99.6
   D Glucosamine 6 phosphate -> D Fructose 6 phosphate  (cytosol)

3. Glucan 1 4 alpha glucosidase  vacuole
   Glycogen -> D_Glucose  (vacuole)
   Genes: SGA1 [YIL099W]

4. Glycogen synthase  UDPGlc
   UDPglucose -> Glycogen + UMP  (cytosol)
   Genes: (GLG1 [YKR058W] and GSY2 [YLR258W]) or (GLG1 [YKR058W] and GSY1 [YFR015C]) or (GLG2 [YJL137C] and GSY1 [YFR015C]) or (GLG2 [YJL137C] and GSY2 [YLR258W])

5. Glycogen  starch  synthase
   UDPglucose -> 1 4 alpha D Glucosyl n + UMP  (cytosol)
   Genes: (GLG1 [YKR058W] and GSY1 [YFR015C]) or (GLG2 [YJL137C] and GSY1 [YFR015C]) or (GLG1 [YKR058W] and GSY2 [YLR258W]) or (GLG2 [YJL137C] and GSY2 [YLR258W])

6. 1 4 alpha glucan branching enzyme
   1 4 alpha D Glucosyl n -> Glycogen  (cytosol)
   Genes: GLC3 [YEL011W]

7. Lactaldehyde dehydrogenase, EC 1.2.1.22
   L_Lactaldehyde -> L_Lactate  (cytosol)

8. Phosphoglucomutase, EC 5.4.2.2, 5.4.2.5, 5.4.2.8
   D Glucose 1 phosphate <-> D Glucose 6 phosphate  (cytosol)
   Genes: PGM1 [YKL127W] or PGM2 [YMR105C]

9. Alpha,alpha-trehalose-phosphate synthase (UDP-forming), EC 2.4.1.15
   D Glucose 6 phosphate + UDPglucose -> alpha alpha Trehalose 6 phosphate + UMP  (cytosol)
   Genes: (TPS1 [YBR126C] and TPS2 [YDR074W] and TSL1 [YML100W]) or (TPS1 [YBR126C] and TPS2 [YDR074W] and TPS3 [YMR261C])

10. Trehalose-phosphatase, EC 3.1.3.12
   alpha alpha Trehalose 6 phosphate -> Trehalose  (cytosol)
   Genes: (TPS1 [YBR126C] and TPS2 [YDR074W] and TSL1 [YML100W]) or (TPS1 [YBR126C] and TPS2 [YDR074W] and TPS3 [YMR261C])

11. Alpha alpha trehalase  vacuolar, EC 3.2.1.28
   Trehalose -> 2 D_Glucose  (vacuole)
   Genes: ATH1 [YPR026W]

12. Glycerol-3-phosphatase, EC 3.1.3.2, 3.1.3.21
   Glycerol 3 phosphate -> Glycerol  (cytosol)
   Genes: GPP2 [YER062C] or GPP1 [YIL053W]

13. Glycerol kinase, EC 2.7.1.30
   Glycerol -> Glycerol 3 phosphate  (cytosol)
   Genes: GUT1 [YHL032C]